Porphyrin metabolism in an organism or community that the file does not name
Subsystem of Model Exported from COBRA Toolbox (emilpaulitz/PCM), a genome-scale metabolic model of an organism or community that the file does not name. It holds 4 reactions and 6 genes.

- Uroporphyrinogen I => 4 CO2, carbon dioxide + Coproporphyrinogen I in the chloroplast. uroporphyrinogen I carboxy-lyase (EC 4.1.1.37), encoded by LOC118473148 or LOC118473149. Imported from aragem model, gpr from Uniprot
- 2 S-Adenosylmethionine + Uroporphyrinogen_III => 2 Adenosylhomocysteine + Precorrin 2 in the chloroplast. S-adenosyl-L-methionine:uroporphyrinogen-III C-methyltransferase (EC 2.1.1.107), encoded by LOC100217089. Imported from aragem model, gpr from Uniprot
- 2 S-Adenosylmethionine + Coproporphyrinogen_III => 2 CO2, carbon dioxide + 2 L-Methionine + Protoporphyrinogen_IX + 2 5'-Deoxyadenosine in the chloroplast. coproporphyrinogen-III:S-adenosyl-L-methionine oxidoreductase(decarboxylating) (EC 1.3.98.3), encoded by Potri.015G090400 or Potri.012G092900. Evidence and GPR from Uniprot or BRENDA
- H2O, water + 2 H+, proton + [PR010301] trans_trans-Farnesyl_diphosphate + Heme => Diphosphate, Pyrophosphate + Heme O in the chloroplast. (2E,6E)-farnesyl-diphosphate:protoheme IX farnesyltranstransferase (EC 2.5.1.141), encoded by Potri.002G216100. Evidence and GPR from Uniprot or BRENDA